Biosynthesis of nucleotide sugars - Candidatus Electrothrix aestuarii
KEGG pathway eaj01250
Organism: Candidatus Electrothrix aestuarii (Prokaryotes > Bacteria > Thermodesulfobacteriota > Electrothrix)
Derived from the reference map by orthology, which does not show that the pathway is active here.
Only part of this genome's gene assignments is listed here.
Class: Pathway map

## UDP-MurNAc biosynthesis, Fru-6P => UDP-MurNAc (module M00995, complete in this genome)
(1) D-Fructose 6-phosphate => D-Glucosamine 6-phosphate. L-Glutamine + D-Fructose 6-phosphate <=> L-Glutamate + D-Glucosamine 6-phosphate (R00768, EC 2.6.1.16). Catalysed by glutamine---fructose-6-phosphate transaminase (isomerizing): glmS (Q3M24_19675).
(2) D-Glucosamine 6-phosphate => alpha-D-Glucosamine 1-phosphate. alpha-D-Glucosamine 1-phosphate <=> D-Glucosamine 6-phosphate (R02060, EC 5.4.2.10). Catalysed by phosphoglucosamine mutase: glmM (Q3M24_19435).
(3) alpha-D-Glucosamine 1-phosphate => N-Acetyl-alpha-D-glucosamine 1-phosphate. Reaction R05332.
(4) N-Acetyl-alpha-D-glucosamine 1-phosphate => UDP-N-acetyl-alpha-D-glucosamine. Reaction R00416.
(5) UDP-N-acetyl-alpha-D-glucosamine => UDP-N-acetyl-3-(1-carboxyvinyl)-D-glucosamine. Phosphoenolpyruvate + UDP-N-acetyl-alpha-D-glucosamine <=> UDP-N-acetyl-3-(1-carboxyvinyl)-D-glucosamine + Orthophosphate (R00660, EC 2.5.1.7). Catalysed by UDP-N-acetylglucosamine 1-carboxyvinyltransferase: murA (Q3M24_21745).
(6) UDP-N-acetyl-3-(1-carboxyvinyl)-D-glucosamine => UDP-N-acetylmuramate. UDP-N-acetylmuramate + NAD+ <=> UDP-N-acetyl-3-(1-carboxyvinyl)-D-glucosamine + NADH + H+ (R03191, EC 1.3.1.98). Catalysed by UDP-N-acetylmuramate dehydrogenase: murB (Q3M24_05325). Alternatively: UDP-N-acetylmuramate + NADP+ <=> UDP-N-acetyl-3-(1-carboxyvinyl)-D-glucosamine + NADPH + H+ (R03192, EC 1.3.1.98). Catalysed by UDP-N-acetylmuramate dehydrogenase: murB.

## UDP-Glc biosynthesis, Glc => UDP-Glc (module M00549, complete in this genome)
(1) alpha-D-Glucose => alpha-D-Glucose 6-phosphate. ATP + alpha-D-Glucose <=> ADP + alpha-D-Glucose 6-phosphate (R01786, EC 2.7.1.2). Catalysed by glucokinase: glk (Q3M24_16880).
(2) alpha-D-Glucose 6-phosphate => D-Glucose 1-phosphate. D-Glucose 1-phosphate <=> alpha-D-Glucose 6-phosphate (R00959, EC 5.4.2.2). Catalysed by phosphoglucomutase: pgm (Q3M24_04750).
(3) D-Glucose 1-phosphate => UDP-glucose. UTP + D-Glucose 1-phosphate <=> Diphosphate + UDP-glucose (R00289, EC 2.7.7.9). Catalysed by UTP--glucose-1-phosphate uridylyltransferase: galU (Q3M24_14165).

## dTDP-L-Rha biosynthesis, Glc-1P => dTDP-L-Rha (module M00793, complete in this genome)
(1) D-Glucose 1-phosphate => dTDP-glucose. dTTP + D-Glucose 1-phosphate <=> Diphosphate + dTDP-glucose (R02328, EC 2.7.7.24). Catalysed by glucose-1-phosphate thymidylyltransferase: rfbA (Q3M24_13810).
(2) dTDP-glucose => dTDP-4-oxo-6-deoxy-D-glucose. dTDP-glucose <=> dTDP-4-oxo-6-deoxy-D-glucose + H2O (R06513, EC 4.2.1.46). Catalysed by dTDP-glucose 4,6-dehydratase: rfbB (Q3M24_15850).
(3) dTDP-4-oxo-6-deoxy-D-glucose <=> dTDP-4-dehydro-beta-L-rhamnose (R06514, EC 5.1.3.13). Catalysed by dTDP-4-dehydrorhamnose 3,5-epimerase: rfbC (Q3M24_15845).
(4) dTDP-4-dehydro-beta-L-rhamnose => dTDP-L-rhamnose. Reaction R02777.

## CMP-KDO biosynthesis, ribulose-5P => CMP-KDO (module M00063, complete in this genome)
(1) D-Ribulose 5-phosphate => D-Arabinose 5-phosphate. Reaction R01530.
(2) D-Arabinose 5-phosphate => 3-Deoxy-D-manno-octulosonate 8-phosphate. 3-Deoxy-D-manno-octulosonate 8-phosphate + Orthophosphate <=> Phosphoenolpyruvate + D-Arabinose 5-phosphate + H2O (R03254, EC 2.5.1.55). Catalysed by 2-dehydro-3-deoxyphosphooctonate aldolase (KDO 8-P synthase): kdsA (Q3M24_07770).
(3) 3-Deoxy-D-manno-octulosonate 8-phosphate => 3-Deoxy-D-manno-octulosonate. Reaction R03350.
(4) 3-Deoxy-D-manno-octulosonate => CMP-3-deoxy-D-manno-octulosonate. CTP + 3-Deoxy-D-manno-octulosonate <=> Diphosphate + CMP-3-deoxy-D-manno-octulosonate (R03351, EC 2.7.7.38). Catalysed by 3-deoxy-manno-octulosonate cytidylyltransferase (CMP-KDO synthetase): kdsB (Q3M24_00440).

## UDP-GalNAcA biosynthesis, UDP-GlcNAc => UDP-GalNAcA (module M01036, partly present)
(1) UDP-N-acetyl-alpha-D-glucosamine => UDP-N-acetyl-2-amino-2-deoxy-D-glucuronate. UDP-N-acetyl-alpha-D-glucosamine + 2 NAD+ + H2O <=> UDP-N-acetyl-2-amino-2-deoxy-D-glucuronate + 2 NADH + 2 H+ (R00421, EC 1.1.1.136). Catalysed by UDP-N-acetyl-D-glucosamine/UDP-N-acetyl-D-galactosamine dehydrogenase: tviB (Q3M24_20485).
(2) UDP-N-acetyl-2-amino-2-deoxy-D-glucuronate <=> UDP-N-acetyl-D-galactosaminuronic acid. Reaction R08706.
(3) From the substrate of step 1: UDP-N-acetyl-alpha-D-glucosamine <=> UDP-N-acetyl-D-galactosamine. Reaction R00418.
(4) UDP-N-acetyl-D-galactosamine => UDP-N-acetyl-D-galactosaminuronic acid. UDP-N-acetyl-D-galactosamine + 2 NAD+ + H2O <=> UDP-N-acetyl-D-galactosaminuronic acid + 2 NADH + 2 H+ (R06894, EC 1.1.1.-). Catalysed by UDP-N-acetyl-D-glucosamine/UDP-N-acetyl-D-galactosamine dehydrogenase: tviB.

## Further reactions
  D-glycero-beta-D-manno-Heptose 7-phosphate => D-glycero-beta-D-manno-Heptose 1,7-bisphosphate. ATP + D-glycero-beta-D-manno-Heptose 7-phosphate <=> ADP + D-glycero-beta-D-manno-Heptose 1,7-bisphosphate (R05646, EC 2.7.1.167). Catalysed by D-glycero-beta-D-manno-heptose-7-phosphate kinase: rfaE1 (Q3M24_21100).
  D-glycero-beta-D-manno-Heptose 1,7-bisphosphate => D-glycero-beta-D-manno-Heptose 1-phosphate. D-glycero-beta-D-manno-Heptose 1,7-bisphosphate + H2O <=> D-glycero-beta-D-manno-Heptose 1-phosphate + Orthophosphate (R05647, EC 3.1.3.82). Catalysed by D-glycero-D-manno-heptose 1,7-bisphosphate phosphatase: gmhB (Q3M24_13220).
  GDP-mannose => GDP-4-dehydro-6-deoxy-D-mannose. GDP-mannose <=> GDP-4-dehydro-6-deoxy-D-mannose + H2O (R00888, EC 4.2.1.47). Catalysed by GDPmannose 4,6-dehydratase: gmd (Q3M24_05455).
  D-glycero-alpha-D-manno-Heptose 1,7-bisphosphate => D-glycero-alpha-D-manno-Heptose 1-phosphate. D-glycero-alpha-D-manno-Heptose 1,7-bisphosphate + H2O <=> D-glycero-alpha-D-manno-Heptose 1-phosphate + Orthophosphate (R09771, EC 3.1.3.83). Catalysed by D-glycero-D-manno-heptose 1,7-bisphosphate phosphatase: gmhB.
  alpha-D-Galactose 1-phosphate => UDP-alpha-D-galactose. UDP-glucose + alpha-D-Galactose 1-phosphate <=> D-Glucose 1-phosphate + UDP-alpha-D-galactose (R00955, EC 2.7.7.12). Catalysed by UDPglucose--hexose-1-phosphate uridylyltransferase: galT (Q3M24_12925).
  UDP-N-acetyl-alpha-D-glucosamine <=> UDP-N-acetyl-D-mannosamine (R00420, EC 5.1.3.14). Catalysed by UDP-N-acetylglucosamine 2-epimerase (non-hydrolysing): wecB (Q3M24_22965).
  UDP-glucose <=> UDP-alpha-D-galactose (R00291, EC 5.1.3.2). Catalysed by UDP-glucose 4-epimerase: galE (Q3M24_02525), galE (Q3M24_05275).
  D-Glucose 1-phosphate => ADP-glucose. ATP + D-Glucose 1-phosphate <=> Diphosphate + ADP-glucose (R00948, EC 2.7.7.27). Catalysed by glucose-1-phosphate adenylyltransferase: Q3M24_12230.
  D-Fructose => D-Fructose 6-phosphate. ATP + D-Fructose <=> ADP + D-Fructose 6-phosphate (R00760, EC 2.7.1.4). Catalysed by fructokinase: Q3M24_10650.

## Modules complete in this genome
  CMP-KDO biosynthesis, ribulose-5P => CMP-KDO (M00063)
  UDP-Glc biosynthesis, Glc => UDP-Glc (M00549)
  dTDP-L-Rha biosynthesis, Glc-1P => dTDP-L-Rha (M00793)
  UDP-GlcNAc biosynthesis, prokaryotes, Fru-6P => UDP-GlcNAc (M00909)
  UDP-MurNAc biosynthesis, Fru-6P => UDP-MurNAc (M00995)
  UDP-Galf biosynthesis, UDP-Glc => UDP-Galf (M01004)
